Pathway: Carbon metabolism - Vagococcus penaei
KEGG pathway vpi01200
Organism: Vagococcus penaei (Prokaryotes > Bacteria > Bacilli > Vagococcus)
The steps and any description are KEGG's general ones. This genome's genes are matched to them by orthology.
Class: Pathway map

[Pentose phosphate pathway (Pentose phosphate cycle) (module M00004, complete in this genome)]
Step 1: beta-D-Glucose 6-phosphate => D-Glucono-1,5-lactone 6-phosphate. beta-D-Glucose 6-phosphate + NADP+ <=> D-Glucono-1,5-lactone 6-phosphate + NADPH + H+ (R02736, EC 1.1.1.363, 1.1.1.49). Catalysed by glucose-6-phosphate 1-dehydrogenase: BW732_09450. Alternatively: beta-D-Glucose 6-phosphate + NAD+ <=> D-Glucono-1,5-lactone 6-phosphate + NADH + H+ (R10907, EC 1.1.1.363). Catalysed by glucose-6-phosphate 1-dehydrogenase: BW732_09450.
Step 2: D-Glucono-1,5-lactone 6-phosphate => 6-Phospho-D-gluconate. D-Glucono-1,5-lactone 6-phosphate + H2O <=> 6-Phospho-D-gluconate (R02035, EC 3.1.1.31). Catalysed by 6-phosphogluconolactonase: BW732_09555.
Step 3: 6-Phospho-D-gluconate => D-Ribulose 5-phosphate. 6-Phospho-D-gluconate + NADP+ <=> D-Ribulose 5-phosphate + CO2 + NADPH + H+ (R01528, EC 1.1.1.44). Catalysed by 6-phosphogluconate dehydrogenase: BW732_01495, BW732_04640. Alternatively: 6-Phospho-D-gluconate + NAD+ <=> D-Ribulose 5-phosphate + CO2 + NADH + H+ (R10221, EC 1.1.1.343). Catalysed by 6-phosphogluconate dehydrogenase: BW732_01495, BW732_04640.
Step 4: D-Ribulose 5-phosphate <=> D-Xylulose 5-phosphate (R01529, EC 5.1.3.1). Catalysed by ribulose-phosphate 3-epimerase: BW732_07430.
Step 5: From the product of step 3: D-Ribulose 5-phosphate <=> D-Ribose 5-phosphate. D-Ribose 5-phosphate <=> D-Ribulose 5-phosphate (R01056, EC 5.3.1.6). Catalysed by ribose 5-phosphate isomerase A: BW732_06175; ribose 5-phosphate isomerase B: BW732_03440.
Step 6: D-Ribose 5-phosphate + D-Xylulose 5-phosphate <=> Sedoheptulose 7-phosphate + D-Glyceraldehyde 3-phosphate. Sedoheptulose 7-phosphate + D-Glyceraldehyde 3-phosphate <=> D-Ribose 5-phosphate + D-Xylulose 5-phosphate (R01641, EC 2.2.1.1). Catalysed by transketolase: BW732_03740.
Step 7: Sedoheptulose 7-phosphate + D-Glyceraldehyde 3-phosphate <=> D-Erythrose 4-phosphate + D-Fructose 6-phosphate (R08575, EC 2.2.1.2). Catalysed by transaldolase: BW732_05545.
Step 8: D-Erythrose 4-phosphate + D-Xylulose 5-phosphate <=> D-Fructose 6-phosphate + D-Glyceraldehyde 3-phosphate. D-Fructose 6-phosphate + D-Glyceraldehyde 3-phosphate <=> D-Erythrose 4-phosphate + D-Xylulose 5-phosphate (R01067, EC 2.2.1.1). Catalysed by transketolase: BW732_03740.
Step 9: D-Fructose 6-phosphate <=> alpha-D-Glucose 6-phosphate. alpha-D-Glucose 6-phosphate <=> D-Fructose 6-phosphate (R13199, EC 5.3.1.9). Catalysed by glucose-6-phosphate isomerase: pgi (BW732_00825).
Step 10: alpha-D-Glucose 6-phosphate <=> beta-D-Glucose 6-phosphate (R02739, EC 5.3.1.9). Catalysed by glucose-6-phosphate isomerase: pgi.

[Glycolysis (Embden-Meyerhof pathway), glucose => pyruvate (module M00001, complete in this genome)]
Step 1: alpha-D-Glucose => alpha-D-Glucose 6-phosphate. ATP + alpha-D-Glucose <=> ADP + alpha-D-Glucose 6-phosphate (R01786, EC 2.7.1.2). Catalysed by glucokinase: BW732_02350.
Step 2: alpha-D-Glucose 6-phosphate <=> D-Fructose 6-phosphate. Reaction R13199 (pgi), as in step 9 of module M00004.
Step 3: D-Fructose 6-phosphate => D-Fructose 1,6-bisphosphate. ATP + D-Fructose 6-phosphate <=> ADP + D-Fructose 1,6-bisphosphate (R00756, EC 2.7.1.11). Catalysed by 6-phosphofructokinase 1: BW732_00135.
Step 4: D-Fructose 1,6-bisphosphate <=> Glycerone phosphate + D-Glyceraldehyde 3-phosphate (R01068, EC 4.1.2.13). Catalysed by fructose-bisphosphate aldolase, class I: BW732_09670; fructose-bisphosphate aldolase, class II: BW732_02855, BW732_09030.
Step 5: Glycerone phosphate <=> D-Glyceraldehyde 3-phosphate. D-Glyceraldehyde 3-phosphate <=> Glycerone phosphate (R01015, EC 5.3.1.1). Catalysed by triosephosphate isomerase (TIM): BW732_02850, BW732_03215.
Step 6: D-Glyceraldehyde 3-phosphate <=> 3-Phospho-D-glyceroyl phosphate. D-Glyceraldehyde 3-phosphate + Orthophosphate + NAD+ <=> 3-Phospho-D-glyceroyl phosphate + NADH + H+ (R01061, EC 1.2.1.12). Catalysed by glyceraldehyde 3-phosphate dehydrogenase (phosphorylating): BW732_03225.
Step 7: 3-Phospho-D-glyceroyl phosphate <=> 3-Phospho-D-glycerate. ATP + 3-Phospho-D-glycerate <=> ADP + 3-Phospho-D-glyceroyl phosphate (R01512, EC 2.7.2.3). Catalysed by phosphoglycerate kinase: BW732_03220.
Step 8: 3-Phospho-D-glycerate <=> 2-Phospho-D-glycerate. 2-Phospho-D-glycerate <=> 3-Phospho-D-glycerate (R01518, EC 5.4.2.11, 5.4.2.12). Catalysed by 2,3-bisphosphoglycerate-dependent phosphoglycerate mutase: gpmA (BW732_06180); 2,3-bisphosphoglycerate-independent phosphoglycerate mutase: BW732_03210.
Step 9: 2-Phospho-D-glycerate <=> Phosphoenolpyruvate. 2-Phospho-D-glycerate <=> Phosphoenolpyruvate + H2O (R00658, EC 4.2.1.11). Catalysed by enolase 1/2/3: BW732_03205.
Step 10: Phosphoenolpyruvate => Pyruvate. ATP + Pyruvate <=> ADP + Phosphoenolpyruvate (R00200, EC 2.7.1.40). Catalysed by pyruvate kinase: BW732_00140.

[Pyruvate oxidation, pyruvate => acetyl-CoA (module M00307, complete in this genome)]
Step 1: Pyruvate + Thiamin diphosphate => 2-(alpha-Hydroxyethyl)thiamine diphosphate. Pyruvate + Thiamin diphosphate <=> 2-(alpha-Hydroxyethyl)thiamine diphosphate + CO2 (R00014, EC 1.2.4.1). Catalysed by pyruvate dehydrogenase E1 component subunit alpha: BW732_01665, BW732_02750; pyruvate dehydrogenase E1 component subunit beta: BW732_01660, BW732_02745.
Step 2: 2-(alpha-Hydroxyethyl)thiamine diphosphate + Enzyme N6-(lipoyl)lysine <=> [Dihydrolipoyllysine-residue acetyltransferase] S-acetyldihydrolipoyllysine + Thiamin diphosphate (R03270, EC 1.2.4.1). Catalysed by pyruvate dehydrogenase E1 component subunit alpha: BW732_01665, BW732_02750; pyruvate dehydrogenase E1 component subunit beta: BW732_01660, BW732_02745.
Step 3: [Dihydrolipoyllysine-residue acetyltransferase] S-acetyldihydrolipoyllysine => Acetyl-CoA + Enzyme N6-(dihydrolipoyl)lysine. Acetyl-CoA + Enzyme N6-(dihydrolipoyl)lysine <=> CoA + [Dihydrolipoyllysine-residue acetyltransferase] S-acetyldihydrolipoyllysine (R02569, EC 2.3.1.12). Catalysed by pyruvate dehydrogenase E2 component (dihydrolipoyllysine-residue acetyltransferase): BW732_01655, BW732_02740, BW732_03255.
* Alternative to steps 1-3: Pyruvate => Acetyl-CoA. Pyruvate + CoA + NAD+ <=> Acetyl-CoA + CO2 + NADH + H+ (R00209, EC 1.2.1.104). Catalysed by pyruvate dehydrogenase E1 component subunit alpha: BW732_01665, BW732_02750; pyruvate dehydrogenase E1 component subunit beta: BW732_01660, BW732_02745; dihydrolipoyl dehydrogenase: BW732_01650, BW732_03270, BW732_10980; pyruvate dehydrogenase E2 component (dihydrolipoyllysine-residue acetyltransferase): BW732_01655, BW732_02740, BW732_03255. Alternatively: 2 Reduced ferredoxin + Acetyl-CoA + CO2 + 2 H+ <=> 2 Oxidized ferredoxin + Pyruvate + CoA (R01196, EC 1.2.7.1). Catalysed by pyruvate-ferredoxin/flavodoxin oxidoreductase: BW732_09860. Alternatively: Pyruvate + CoA + Oxidized flavodoxin <=> Acetyl-CoA + CO2 + Reduced flavodoxin (R10866, EC 1.2.8.1). Catalysed by pyruvate-ferredoxin/flavodoxin oxidoreductase: BW732_09860.
Step 4: Enzyme N6-(dihydrolipoyl)lysine => Enzyme N6-(lipoyl)lysine. Enzyme N6-(dihydrolipoyl)lysine + NAD+ <=> Enzyme N6-(lipoyl)lysine + NADH + H+ (R07618, EC 1.8.1.4). Catalysed by dihydrolipoyl dehydrogenase: BW732_01650, BW732_03270, BW732_10980.

[Cysteine biosynthesis, serine => cysteine (module M00021, complete in this genome)]
Step 1: L-Serine => O-Acetyl-L-serine. L-Serine + Acetyl-CoA <=> O-Acetyl-L-serine + CoA (R00586, EC 2.3.1.30). Catalysed by serine O-acetyltransferase: BW732_04455.
Step 2: O-Acetyl-L-serine + Hydrogen sulfide => L-Cysteine. O-Acetyl-L-serine + Hydrogen sulfide <=> L-Cysteine + Acetate (R00897, EC 2.5.1.47). Catalysed by cysteine synthase: BW732_02025.

[Phosphate acetyltransferase-acetate kinase pathway, acetyl-CoA => acetate (module M00579, complete in this genome)]
Step 1: Acetyl-CoA <=> Acetyl phosphate. Acetyl-CoA + Orthophosphate <=> CoA + Acetyl phosphate (R00230, EC 2.3.1.8). Catalysed by phosphate acetyltransferase: BW732_04860; putative phosphotransacetylase: BW732_05560.
Step 2: Acetyl phosphate <=> Acetate. ATP + Acetate <=> ADP + Acetyl phosphate (R00315, EC 2.7.2.1). Catalysed by acetate kinase: BW732_05145.

[Further reactions]
* Acetyl-CoA => Malonyl-CoA. ATP + Acetyl-CoA + HCO3- <=> ADP + Orthophosphate + Malonyl-CoA (R00742, EC 6.4.1.2). Catalysed by acetyl-CoA carboxylase, biotin carboxylase subunit: BW732_00005; acetyl-CoA carboxylase carboxyl transferase subunit alpha: BW732_00015; acetyl-CoA carboxylase carboxyl transferase subunit beta: BW732_00010; acetyl-CoA carboxylase biotin carboxyl carrier protein: BW732_11350.
* Crotonoyl-CoA <=> (S)-3-Hydroxybutanoyl-CoA. (S)-3-Hydroxybutanoyl-CoA <=> Crotonoyl-CoA + H2O (R03026, EC 4.2.1.150). Catalysed by short-chain-enoyl-CoA hydratase: BW732_04695, BW732_07155, BW732_10945.
* Acetoacetyl-CoA <=> Acetyl-CoA. 2 Acetyl-CoA <=> CoA + Acetoacetyl-CoA (R00238, EC 2.3.1.9). Catalysed by acetyl-CoA C-acetyltransferase: BW732_04705, BW732_07145, BW732_10930.
* (R)-3-Hydroxybutanoyl-CoA <=> Crotonoyl-CoA. (R)-3-Hydroxybutanoyl-CoA <=> Crotonoyl-CoA + H2O (R03027, EC 4.2.1.55). Catalysed by 3-hydroxybutyryl-CoA dehydratase: BW732_00795.
* D-Erythrose 4-phosphate + Glycerone phosphate => Sedoheptulose 1,7-bisphosphate. Sedoheptulose 1,7-bisphosphate <=> Glycerone phosphate + D-Erythrose 4-phosphate (R01829, EC 4.1.2.13). Catalysed by fructose-bisphosphate aldolase, class I: BW732_09670; fructose-bisphosphate aldolase, class II: BW732_02855, BW732_09030.
* Pyruvate => Phosphoenolpyruvate. ATP + Pyruvate + Orthophosphate <=> AMP + Phosphoenolpyruvate + Diphosphate (R00206, EC 2.7.9.1). Catalysed by pyruvate, orthophosphate dikinase: BW732_08370.
* Pyruvate => Oxaloacetate. ATP + Pyruvate + HCO3- <=> ADP + Orthophosphate + Oxaloacetate (R00344, EC 6.4.1.1). Catalysed by pyruvate carboxylase: BW732_02655.
* Glycine => L-Serine. 5,10-Methylenetetrahydrofolate + Glycine + H2O <=> Tetrahydrofolate + L-Serine (R00945, EC 2.1.2.1). Catalysed by glycine hydroxymethyltransferase: glyA (BW732_09595).
* Glycine => Ammonia. Glycine + Tetrahydrofolate + NAD+ <=> 5,10-Methylenetetrahydrofolate + Ammonia + CO2 + NADH + H+ (R01221, EC 1.4.1.27). Catalysed by dihydrolipoyl dehydrogenase: BW732_01650, BW732_03270, BW732_10980; glycine cleavage system H protein: BW732_09845.
* (S)-Malate <=> Pyruvate. (S)-Malate + NAD+ <=> Pyruvate + CO2 + NADH + H+ (R00214, EC 1.1.1.38). Catalysed by malate dehydrogenase (oxaloacetate-decarboxylating): BW732_07815.
* Formate + Tetrahydrofolate => 10-Formyltetrahydrofolate. Tetrahydrofolate + Formate + ATP <=> ADP + Orthophosphate + 10-Formyltetrahydrofolate (R00943, EC 6.3.4.3). Catalysed by formate--tetrahydrofolate ligase: BW732_11035.
* 10-Formyltetrahydrofolate => 5,10-Methenyltetrahydrofolate. 5,10-Methenyltetrahydrofolate + H2O <=> 10-Formyltetrahydrofolate + H+ (R01655, EC 3.5.4.9). Catalysed by methylenetetrahydrofolate dehydrogenase (NADP+) / methenyltetrahydrofolate cyclohydrolase: BW732_09330.
* 5,10-Methenyltetrahydrofolate => 5,10-Methylenetetrahydrofolate. 5,10-Methylenetetrahydrofolate + NADP+ <=> 5,10-Methenyltetrahydrofolate + NADPH (R01220, EC 1.5.1.5). Catalysed by methylenetetrahydrofolate dehydrogenase (NADP+) / methenyltetrahydrofolate cyclohydrolase: BW732_09330.
* 3-Oxopropanoate => Acetyl-CoA. 3-Oxopropanoate + CoA + NAD+ <=> Acetyl-CoA + CO2 + NADH + H+ (R00705, EC 1.2.1.18, 1.2.1.27). Catalysed by malonate-semialdehyde dehydrogenase (acetylating) / methylmalonate-semialdehyde dehydrogenase: BW732_08500.
* 3-Oxopropanoate => Acetyl-CoA. 3-Oxopropanoate + CoA + NADP+ <=> Acetyl-CoA + CO2 + NADPH + H+ (R00706, EC 1.2.1.18). Catalysed by malonate-semialdehyde dehydrogenase (acetylating) / methylmalonate-semialdehyde dehydrogenase: BW732_08500.
* Oxaloacetate => Phosphoenolpyruvate. ATP + Oxaloacetate <=> ADP + Phosphoenolpyruvate + CO2 (R00341, EC 4.1.1.49). Catalysed by phosphoenolpyruvate carboxykinase (ATP): BW732_04595.
* Dihydrolipoylprotein => Lipoylprotein. Dihydrolipoylprotein + NAD+ <=> Lipoylprotein + NADH + H+ (R03815, EC 1.8.1.4). Catalysed by dihydrolipoyl dehydrogenase: BW732_01650, BW732_03270, BW732_10980.
* D-Ribose 5-phosphate <=> 5-Phospho-alpha-D-ribose 1-diphosphate. ATP + D-Ribose 5-phosphate <=> AMP + 5-Phospho-alpha-D-ribose 1-diphosphate (R01049, EC 2.7.6.1). Catalysed by ribose-phosphate pyrophosphokinase: BW732_04245.
* (S)-3-Hydroxybutanoyl-CoA <=> Acetoacetyl-CoA. (S)-3-Hydroxybutanoyl-CoA + NADP+ <=> Acetoacetyl-CoA + NADPH + H+ (R01976, EC 1.1.1.157). Catalysed by 3-hydroxybutyryl-CoA dehydrogenase: BW732_04700, BW732_05375, BW732_07150, BW732_10940.
* 2-Oxoglutarate => Succinyl-CoA. 2-Oxoglutarate + CoA + NAD+ <=> Succinyl-CoA + CO2 + NADH + H+ (R08549, EC 1.2.1.105). Catalysed by dihydrolipoyl dehydrogenase: BW732_01650, BW732_03270, BW732_10980.
* alpha-D-Glucose 6-phosphate <=> beta-D-Fructose 6-phosphate (R02740, EC 5.3.1.9). Catalysed by glucose-6-phosphate isomerase: pgi.
* L-Serine => Ammonia + Pyruvate. L-Serine <=> Pyruvate + Ammonia (R00220, EC 4.3.1.17). Catalysed by L-serine dehydratase: BW732_08075, BW732_08080.
* Ammonia => Carbamoyl phosphate. ATP + Ammonia + HCO3- <=> ADP + Carbamoyl phosphate + H2O (R00150, EC 2.7.2.2). Catalysed by carbamate kinase: BW732_06955, BW732_07900.
* D-Gluconic acid => 6-Phospho-D-gluconate. ATP + D-Gluconic acid <=> ADP + 6-Phospho-D-gluconate (R01737, EC 2.7.1.12). Catalysed by gluconokinase: BW732_02840.
* Links beta-D-Glucose and D-Glucono-1,5-lactone. beta-D-Glucose + NAD+ <=> D-Glucono-1,5-lactone + NADH + H+ (R01520, EC 1.1.1.47). Catalysed by glucose 1-dehydrogenase: BW732_01530.
* Links beta-D-Glucose and D-Glucono-1,5-lactone. beta-D-Glucose + NADP+ <=> D-Glucono-1,5-lactone + NADPH + H+ (R01521, EC 1.1.1.47). Catalysed by glucose 1-dehydrogenase: BW732_01530.

[Modules complete in this genome]
* Cysteine biosynthesis, serine => cysteine (M00021)
* Glycolysis, core module involving three-carbon compounds (M00002)
* Pentose phosphate pathway (Pentose phosphate cycle) (M00004)
* PRPP biosynthesis, ribose-5P => PRPP (M00005)
* Pentose phosphate pathway, oxidative phase, glucose-6P => ribulose-5P (M00006)
* Glycolysis (Embden-Meyerhof pathway), glucose => pyruvate (M00001)
* Pentose phosphate pathway, non-oxidative phase, fructose-6P => ribose-5P (M00007)
* Phosphate acetyltransferase-acetate kinase pathway, acetyl-CoA => acetate (M00579)
* Pyruvate oxidation, pyruvate => acetyl-CoA (M00307)
